constrainedNodule_amide (diCenzo-Lab/011_2023_Soybean_FBA): bja00190
Organism: an organism or community that the file does not name
5 reactions and 20 genes.
The model file names no subsystems; reactions are grouped by the subsystem or pathway that their identifiers have in BiGG, VMH, KEGG or MetaCyc, so a group may be only a fragment of its pathway.

- 4 Bacteroid_MNXM1 [extracellular space] + Bacteroid_adp [cytosol] + Bacteroid_pi [cytosol] => Bacteroid_atp [cytosol] + Bacteroid_h2o [cytosol] + 3 Bacteroid_h [cytosol]. Bacteroid_ATPS4r, encoded by (Bacteroid_bll1185) and Bacteroid_bsl1187 and Bacteroid_bll1188 and Bacteroid_bll0439 and Bacteroid_bll0440 and Bacteroid_bll0441 and Bacteroid_bll0442 and Bacteroid_bll0443.
- 4 Bacteroid_h [cytosol] + 0.5 Bacteroid_o2 [cytosol] + Bacteroid_q8h2 [cytosol] <=> 4 Bacteroid_MNXM1 [extracellular space] + Bacteroid_h2o [cytosol] + Bacteroid_q8 [cytosol]. Bacteroid_COBOU, encoded by (Bacteroid_blr1175) and (Bacteroid_blr1171) and (Bacteroid_blr1170) and Bacteroid_blr2763 and Bacteroid_blr2764 and Bacteroid_blr2766 and Bacteroid_bsr2765.
- Bacteroid_h2o + Bacteroid_ppi => 2 Bacteroid_pi in the cytosol. Bacteroid_PPA, encoded by Bacteroid_blr0548.
- Bacteroid_q8 + Bacteroid_succ => Bacteroid_fum + Bacteroid_q8h2 in the cytosol. Bacteroid_FRD7, encoded by Bacteroid_blr0512 and Bacteroid_blr0513 and Bacteroid_blr0514 and Bacteroid_blr0515.
- Bacteroid_h2 [cytosol] + 2 Bacteroid_h [cytosol] + Bacteroid_q8 [cytosol] => 2 Bacteroid_MNXM1 [extracellular space] + Bacteroid_q8h2 [cytosol]. Bacteroid_UPH, no gene assigned.

Genes: Bacteroid_bll1185, Bacteroid_bsl1187, Bacteroid_bll1188, Bacteroid_bll0439, Bacteroid_bll0440, Bacteroid_bll0441, Bacteroid_bll0442, Bacteroid_bll0443, Bacteroid_blr1175, Bacteroid_blr1171, Bacteroid_blr1170, Bacteroid_blr2763, Bacteroid_blr2764, Bacteroid_blr2766, Bacteroid_bsr2765, Bacteroid_blr0512, Bacteroid_blr0513, Bacteroid_blr0514, Bacteroid_blr0515, Bacteroid_blr0548